Membrane bioenergetics in an organism or community that the file does not name
Subsystem of SRR9206015.asm1 (Gibbons-Lab/2021_microbiome_course_data), a genome-scale metabolic model of an organism or community that the file does not name. It holds 4 reactions and 5 genes.
The model file names no subsystems; reactions are grouped by the subsystem or pathway that their identifiers have in BiGG, VMH, KEGG or MetaCyc, so a group may be only a fragment of its pathway.

- FMN C17H19N4O9P + H+ + NADPH → Flavin mononucleotide reduced C17H21N4O9P + NADP+ in the cytosol. FMN reductase  NADPH dependent, encoded by k141_1076_63. MetaNetX MNXR99608.
- 2 H+ [cytosol] + Menaquinol 7 [cytosol] + 0.5 O2 [cytosol] → H2O [cytosol] + 2 H+ [extracellular space] + Menaquinone 7 [cytosol]. Menaquinol oxidase  71 protons, encoded by k141_3650_24 or (k141_3064_1 and k141_3650_24). MetaNetX MNXR97037.
- H+ + Menaquinone 7 + NADH → Menaquinol 7 + NAD+ in the cytosol. NADH dehydrogenase  Menaquinone 7  no proton, encoded by k141_308_151. Rhea 35559, 35560; MetaNetX MNXR101871.
- 2 H+ [cytosol] + Menaquinol 7 [cytosol] + Nitrate [cytosol] → H2O [cytosol] + 2 H+ [extracellular space] + Menaquinone 7 [cytosol] + Nitrite [cytosol]. Nitrate reductase, encoded by k141_1007_7. MetaNetX MNXR102059.